Mada85 (Talon-Jost/SynCom): pyruvate fermentation to butanol II (engineered)
Organism: an organism or community that the file does not name
24 reactions and 11 genes.

reaction | equation | compartment | EC | gene rule | PMID
rxn00178_c0: Acetyl-CoA:acetyl-CoA C-acetyltransferase | 2 Acetyl-CoA <-> CoA + Acetoacetyl-CoA | cytosol | 2.3.1.16, 2.3.1.9 | gnl_DSMZ_unitig_0_quiver_consensus_118994_117825 or gnl_DSMZ_unitig_0_quiver_consensus_1453431_1452274 or gnl_DSMZ_unitig_0_quiver_consensus_1499749_1500939 or gnl_DSMZ_unitig_0_quiver_consensus_3282040_3280847 or gnl_DSMZ_unitig_0_quiver_consensus_40658_41860 or gnl_DSMZ_unitig_0_quiver_consensus_521762_522949 | -
rxn01451_c0: (S)-3-Hydroxybutanoyl-CoA:NAD+ oxidoreductase | NAD + (S)-3-Hydroxybutyryl-CoA <-> H+ + NADH + Acetoacetyl-CoA | cytosol | 1.1.1.35 | gnl_DSMZ_unitig_0_quiver_consensus_3280824_3278668 or gnl_DSMZ_unitig_0_quiver_consensus_41899_44052 | -
rxn00874_c0: butanoyl-CoA:acetyl-CoA C-butanoyltransferase | Acetyl-CoA + Butyryl-CoA <-> CoA + 3-Oxohexanoyl-CoA | cytosol | 2.3.1.9, 2.3.1.16 | gnl_DSMZ_unitig_0_quiver_consensus_1499749_1501008 or gnl_DSMZ_unitig_0_quiver_consensus_2292460_2293506 | -
rxn03249_c0: (S)-Hydroxyhexanoyl-CoA:NAD+ oxidoreductase | NAD + (S)-Hydroxyhexanoyl-CoA <-> H+ + NADH + 3-Oxohexanoyl-CoA | cytosol | 1.1.1.35 | gnl_DSMZ_unitig_0_quiver_consensus_3280824_3278668 or gnl_DSMZ_unitig_0_quiver_consensus_41899_44052 | -
rxn02167_c0: (S)-3-Hydroxybutanoyl-CoA hydro-lyase | (S)-3-Hydroxybutyryl-CoA <-> H2O + Crotonyl-CoA | cytosol | 4.2.1.55 | gnl_DSMZ_unitig_0_quiver_consensus_893331_894056 | -
rxn02168_c0: (3R)-3-Hydroxybutanoyl-CoA hydro-lyase | (R)-3-Hydroxybutanoyl-CoA <-> H2O + Crotonyl-CoA | cytosol | 4.2.1.55 | gnl_DSMZ_unitig_0_quiver_consensus_893331_894056 | -
rxn03874_c0: rxn03874 | H2O + H+ + Crotonyl-CoA <-> 3-Hydroxybutanoyl-CoA | cytosol | 4.2.1.55 | gnl_DSMZ_unitig_0_quiver_consensus_893331_894056 | -
rxn03239_c0: (S)-3-Hydroxyhexadecanoyl-CoA:NAD+ oxidoreductase | NAD + (S)-3-Hydroxyhexadecanoyl-CoA <-> H+ + NADH + 3-Oxopalmitoyl-CoA | cytosol | 1.1.1.35 | gnl_DSMZ_unitig_0_quiver_consensus_3280824_3278668 or gnl_DSMZ_unitig_0_quiver_consensus_41899_44052 | -
rxn03242_c0: (S)-3-Hydroxydodecanoyl-CoA:NAD+ oxidoreductase | NAD + (S)-3-Hydroxydodecanoyl-CoA <-> H+ + NADH + 3-Oxododecanoyl-CoA | cytosol | 1.1.1.35 | gnl_DSMZ_unitig_0_quiver_consensus_3280824_3278668 or gnl_DSMZ_unitig_0_quiver_consensus_41899_44052 | -
rxn03244_c0: (S)-Hydroxydecanoyl-CoA:NAD+ oxidoreductase | NAD + (S)-Hydroxydecanoyl-CoA <-> H+ + NADH + 3-Oxodecanoyl-CoA | cytosol | 1.1.1.35 | gnl_DSMZ_unitig_0_quiver_consensus_3280824_3278668 or gnl_DSMZ_unitig_0_quiver_consensus_41899_44052 | -
rxn03246_c0: (S)-Hydroxyoctanoyl-CoA:NAD+ oxidoreductase | NAD + (S)-Hydroxyoctanoyl-CoA <-> H+ + NADH + 3-Oxooctanoyl-CoA | cytosol | 1.1.1.35 | gnl_DSMZ_unitig_0_quiver_consensus_3280824_3278668 or gnl_DSMZ_unitig_0_quiver_consensus_41899_44052 | -
rxn03287_c0: 3alpha,7alpha,24-trihydroxy-5beta-cholestanoyl-CoA:NAD+ oxidoreductase | NAD + 3alpha,7alpha,24-Trihydroxy-5beta-cholestanoyl-CoA <-> H+ + NADH + 3alpha,7alpha-Dihydroxy-5beta-24-oxocholestanoyl-CoA | cytosol | 1.1.1.35 | gnl_DSMZ_unitig_0_quiver_consensus_3280824_3278668 or gnl_DSMZ_unitig_0_quiver_consensus_41899_44052 | -
rxn03289_c0: 3alpha,7alpha,12alpha,24-tetrahydroxy-5beta-cholestanoyl-CoA:NAD+ oxidoreductase | NAD + 3alpha,7alpha,12alpha,24-Tetrahydroxy-5beta-cholestanoyl-CoA <-> H+ + NADH + 3alpha,7alpha,12alpha-Trihydroxy-5beta-24-oxocholestanoyl-CoA | cytosol | 1.1.1.35 | gnl_DSMZ_unitig_0_quiver_consensus_3280824_3278668 or gnl_DSMZ_unitig_0_quiver_consensus_41899_44052 | -
rxn15495_c0: 3alpha,7alpha,12alpha,24-tetrahydroxy-5beta-cholestanoyl-CoA:NAD+ oxidoreductase | NAD + (24R,25R)-3alpha,7alpha,12alpha,24-Tetrahydroxy-5beta-cholestan-26- oyl-CoA <-> H+ + NADH + 3alpha,7alpha,12alpha-Trihydroxy-5beta-24-oxocholestanoyl-CoA | cytosol | 1.1.1.35 | gnl_DSMZ_unitig_0_quiver_consensus_3280824_3278668 or gnl_DSMZ_unitig_0_quiver_consensus_41899_44052 | -
rxn03860_c0: (3S)-3-Hydroxyacyl-CoA:NAD+ oxidoreductase | NAD + (Hydroxymethylphenyl)succinyl-CoA <-> H+ + NADH + Benzoylsuccinyl-CoA | cytosol | 1.1.1.35 | gnl_DSMZ_unitig_0_quiver_consensus_3280824_3278668 or gnl_DSMZ_unitig_0_quiver_consensus_41899_44052 | -
rxn04750_c0: (S)-3-hydroxyacyl-CoA:NAD+ oxidoreductase | H+ + NADH + 3-Oxoadipyl-CoA -> NAD + (3S)-3-Hydroxyadipyl-CoA | cytosol | 1.1.1.35 | gnl_DSMZ_unitig_0_quiver_consensus_3280824_3278668 or gnl_DSMZ_unitig_0_quiver_consensus_41899_44052 | -
rxn06037_c0: (3S)-3-Hydroxyacyl-CoA:NAD+ oxidoreductase | NAD + (S)-3-Hydroxyacyl-CoA <-> H+ + NADH + 3-Oxoacyl-CoA | cytosol | 1.1.1.35 | gnl_DSMZ_unitig_0_quiver_consensus_3280824_3278668 or gnl_DSMZ_unitig_0_quiver_consensus_41899_44052 | -
rxn06777_c0: (S)-3-Hydroxytetradecanoyl-CoA:NAD+ oxidoreductase | H+ + NADH + 3-Oxotetradecanoyl-CoA -> NAD + (S)-3-Hydroxytetradecanoyl-CoA | cytosol | 1.1.1.35 | gnl_DSMZ_unitig_0_quiver_consensus_3280824_3278668 or gnl_DSMZ_unitig_0_quiver_consensus_41899_44052 | -
rxn07680_c0: rxn07680 | NAD + 3-Hydroxy-OPC8-CoA <-> H+ + NADH + 3-Oxo-OPC8-CoA | cytosol | 1.1.1.35 | gnl_DSMZ_unitig_0_quiver_consensus_3280824_3278668 or gnl_DSMZ_unitig_0_quiver_consensus_41899_44052 | -
rxn07684_c0: rxn07684 | NAD + 3-Hydroxy-OPC6-CoA <-> H+ + NADH + 3-Oxo-OPC6-CoA | cytosol | 1.1.1.35 | gnl_DSMZ_unitig_0_quiver_consensus_3280824_3278668 or gnl_DSMZ_unitig_0_quiver_consensus_41899_44052 | -
rxn07688_c0: rxn07688 | NAD + 3-Hydroxy-OPC4-CoA <-> H+ + NADH + 3-Oxo-OPC4-CoA | cytosol | 1.1.1.35 | gnl_DSMZ_unitig_0_quiver_consensus_3280824_3278668 or gnl_DSMZ_unitig_0_quiver_consensus_41899_44052 | -
rxn07883_c0: 3-hydroxy-5-methylhex-4-enoyl-CoA:NAD+ oxidoreductase | NAD + 3-Hydroxy-5-methylhex-4-enoyl-CoA <-> H+ + NADH + 5-Methyl-3-oxo-4-hexenoyl-CoA | cytosol | 1.1.1.35 | gnl_DSMZ_unitig_0_quiver_consensus_3280824_3278668 or gnl_DSMZ_unitig_0_quiver_consensus_41899_44052 | -
rxn08700_c0: 3-hydroxyacyl-CoA dehydrogenase (3-oxooctadecanoyl-CoA) | NAD + (S)-3-Hydroxyoctadecanoyl-CoA -> H+ + NADH + 3-Oxostearoyl-CoA | cytosol | 1.1.1.35 | gnl_DSMZ_unitig_0_quiver_consensus_3280824_3278668 or gnl_DSMZ_unitig_0_quiver_consensus_41899_44052 | -
rxn15510_c0: 3-Hydroxy-2-methylpropanoate:NAD+ oxidoreductase | NAD + (2R)-3-hydroxy-2-methylpropanoate <-> H+ + NADH + (2S)-2-methyl-3-oxopropanoate | cytosol | 1.1.1.35 | gnl_DSMZ_unitig_0_quiver_consensus_3280824_3278668 or gnl_DSMZ_unitig_0_quiver_consensus_41899_44052 | -